One subsystem of Mada106 (Talon-Jost/SynCom), a genome-scale metabolic model of an organism or community that the file does not name: 21 reactions and 7 genes.

- H2O + GTP -> 2 H+ + Formate + 7,8-Dihydroneopterin 3'-triphosphate in the cytosol. GTP 7,8-8,9-dihydrolase (EC 3.5.4.16), encoded by gnl_DSMZ_unitig_0_quiver_consensus_2641159_2640614. KEGG R00424; MetaNetX MNXR100453.
- H2O + Formamidopyrimidine nucleoside triphosphate <-> H+ + Formate + 2,5-Diaminopyrimidine nucleoside triphosphate in the cytosol. formamidopyrimidine nucleoside triphosphate amidohydrolase (EC 3.5.4.16), encoded by gnl_DSMZ_unitig_0_quiver_consensus_2641159_2640614. MetaNetX MNXR105382.
- 2,5-Diaminopyrimidine nucleoside triphosphate <-> 2,5-Diamino-6-(5'-triphosphoryl-3',4'-trihydroxy-2'-oxopentyl)- amino-4-oxopyrimidine in the cytosol. 2,5-Diaminopyrimidine nucleoside triphosphate mutase (EC 3.5.4.16), encoded by gnl_DSMZ_unitig_0_quiver_consensus_2641159_2640614. KEGG R05048; MetaNetX MNXR105383.
- 2,5-Diamino-6-(5'-triphosphoryl-3',4'-trihydroxy-2'-oxopentyl)- amino-4-oxopyrimidine -> H2O + 7,8-Dihydroneopterin 3'-triphosphate in the cytosol. 2-Amino-4-hydroxy-6-(erythro-1,2,3-trihydroxypropyl) dihydropteridine triphosphate hydrolase (EC 3.5.4.16), encoded by gnl_DSMZ_unitig_0_quiver_consensus_2641159_2640614. KEGG R04639; MetaNetX MNXR105370.
- 3 H2O + 7,8-Dihydroneopterin 3'-triphosphate -> 3 Phosphate + 2 H+ + Dihydroneopterin in the cytosol. 2-Amino-4-hydroxy-6-(erythro-1,2,3-trihydroxypropyl) dihydropteridine triphosphate phosphohydrolase (alkaline optimum) (EC 3.1.3.1), encoded by gnl_DSMZ_unitig_0_quiver_consensus_1880080_1878980 or gnl_DSMZ_unitig_0_quiver_consensus_1974751_1973219 or gnl_DSMZ_unitig_0_quiver_consensus_2831213_2832802. MetaNetX MNXR95665.
- Dihydroneopterin -> Glycolaldehyde + 6-hydroxymethyl dihydropterin in the cytosol. 2-amino-4-hydroxy-6-(D-erythro-1,2,3-trihydroxypropyl)-7,8-dihydropteridine glycolaldehyde-lyase (EC 4.1.2.25), no gene assigned. MetaNetX MNXR97415.
- ABEE + 6-hydroxymethyl dihydropterin -> H2O + Dihydropteroate in the cytosol. 2-amino-4-hydroxy-6-hydroxymethyl-7,8-dihydropteridine:4-aminobenzoate 2-amino-4-hydroxydihydropteridine-6-methenyltransferase (EC 2.5.1.15), encoded by gnl_DSMZ_unitig_0_quiver_consensus_314367_315203. MetaNetX MNXR107926.
- ATP + L-Glutamate + Dihydropteroate -> Phosphate + H+ + ADP + Dihydrofolate in the cytosol. 7,8-dihydropteroate:L-glutamate ligase (ADP-forming) (EC 6.3.2.17), encoded by gnl_DSMZ_unitig_0_quiver_consensus_2083579_2082269. MetaNetX MNXR97403.
- NAD + Tetrahydrofolate <-> H+ + NADH + Dihydrofolate in the cytosol. 5,6,7,8-Tetrahydrofolate:NAD+ oxidoreductase (EC 1.5.1.3, 1.5.1.4), encoded by gnl_DSMZ_unitig_0_quiver_consensus_2059839_2060309. KEGG R00936; MetaNetX MNXR97402.
- NADP + Tetrahydrofolate <-> H+ + NADPH + Dihydrofolate in the cytosol. 5,6,7,8-Tetrahydrofolate:NADP+ oxidoreductase (EC 1.5.1.3, 1.5.1.4), encoded by gnl_DSMZ_unitig_0_quiver_consensus_2059839_2060309. KEGG R00939; MetaNetX MNXR97401.
- NAD + Dihydrofolate <-> H+ + NADH + Folate in the cytosol. Dihydrofolate:NAD+ oxidoreductase (EC 1.5.1.3, 1.5.1.4), encoded by gnl_DSMZ_unitig_0_quiver_consensus_2059839_2060309. KEGG R02235; MetaNetX MNXR97399.
- H+ + NADPH + Folate -> NADP + Dihydrofolate in the cytosol. Dihydrofolate:NADP+ oxidoreductase (EC 1.5.1.3, 1.5.1.4), encoded by gnl_DSMZ_unitig_0_quiver_consensus_2059839_2060309. KEGG R02236; MetaNetX MNXR97400.
- 2 H+ + 2 NADPH + Folate -> 2 NADP + Tetrahydrofolate in the cytosol. 5,6,7,8-tetrahydrofolate:NADP+ oxidoreductase (EC 1.5.1.3, 1.5.1.4), encoded by gnl_DSMZ_unitig_0_quiver_consensus_2059839_2060309. KEGG R00940; MetaNetX MNXR104810.
- 2 H+ + 2 NADH + Folate -> 2 NAD + Tetrahydrofolate in the cytosol. 5,6,7,8-Tetrahydrofolate:NAD+ oxidoreductase (EC 1.5.1.3, 1.5.1.4), encoded by gnl_DSMZ_unitig_0_quiver_consensus_2059839_2060309. KEGG R00937; MetaNetX MNXR104809.
- H2O + GTP -> H+ + Formamidopyrimidine nucleoside triphosphate in the cytosol. GTP 8,9-hydrolase (EC 3.5.4.16), encoded by gnl_DSMZ_unitig_0_quiver_consensus_2641159_2640614. MetaNetX MNXR105308.
- H2O + Glycerone-phosphate -> Phosphate + Glycerone in the cytosol. Glycerone phosphate phosphohydrolase (alkaline optimum) (EC 3.1.3.1), encoded by gnl_DSMZ_unitig_0_quiver_consensus_1880080_1878980 or gnl_DSMZ_unitig_0_quiver_consensus_1974751_1973219 or gnl_DSMZ_unitig_0_quiver_consensus_2831213_2832802. KEGG R01010; MetaNetX MNXR95764.
- ATP + L-Glutamate + 10-Formyltetrahydrofolate -> Phosphate + H+ + ADP + 10-Formyl-THF-L-glutamate in the cytosol. 10-Formyltetrahydrofolate:L-glutamate ligase (ADP-forming) (EC 6.3.2.17), encoded by gnl_DSMZ_unitig_0_quiver_consensus_2083579_2082269. MetaNetX MNXR107108.
- H2O + Thiamine phosphate -> Phosphate + Thiamin in the cytosol. thiamin monophosphate phosphohydrolase (EC 3.1.3.1), encoded by gnl_DSMZ_unitig_0_quiver_consensus_1880080_1878980 or gnl_DSMZ_unitig_0_quiver_consensus_1974751_1973219 or gnl_DSMZ_unitig_0_quiver_consensus_2831213_2832802. KEGG R02135; MetaNetX MNXR104823.
- H2O + 4-Nitrophenyl phosphate -> Phosphate + PNP in the cytosol. 4-Nitrophenyl phosphate phosphohydrolase (EC 3.1.3.1), encoded by gnl_DSMZ_unitig_0_quiver_consensus_1880080_1878980 or gnl_DSMZ_unitig_0_quiver_consensus_1974751_1973219 or gnl_DSMZ_unitig_0_quiver_consensus_2831213_2832802. KEGG R03024; MetaNetX MNXR107896.
- ABEE + 2-Amino-4-hydroxy-6-hydroxymethyl-7-8-dihydropteridinediphosphate -> PPi + H+ + Dihydropteroate in the cytosol. 2-amino-4-hydroxy-6-hydroxymethyl-7,8-dihydropteridine-diphosphate:4-aminobenzoate 2-amino-4-hydroxydihydropteridine-6-methenyltransferase (EC 2.5.1.15), encoded by gnl_DSMZ_unitig_0_quiver_consensus_314367_315203. MetaNetX MNXR97439.
- H2O + ethylphosphate -> Phosphate + Ethanol in the cytosol. alkaline phosphatase (EC 3.1.3.1), encoded by gnl_DSMZ_unitig_0_quiver_consensus_1880080_1878980 or gnl_DSMZ_unitig_0_quiver_consensus_1974751_1973219 or gnl_DSMZ_unitig_0_quiver_consensus_2831213_2832802.

Subsystem: FOLATE-SYN-GS1